Cardiolipin Biosynthesis CL(14:0/20:5(5Z,8Z,11Z,14Z,17Z)/20:4(5Z,8Z,11Z,14Z)/18:1(9Z)) (SMP0202365)

Organism: Homo sapiens
Category: Metabolic

Reactions among these elements
1. Dihydroxyacetone phosphate + NADH => Glycerol 3-phosphate + NAD; enzyme: Glycerol-3-phosphate dehydrogenase [NAD(+)], cytoplasmic (GPD1)
2. CDP-DG(14:0/20:5(5Z,8Z,11Z,14Z,17Z)) + Glycerol 3-phosphate => PGP(14:0/20:5(5Z,8Z,11Z,14Z,17Z)) + Cytidine monophosphate; enzyme: CDP-diacylglycerol--glycerol-3-phosphate 3-phosphatidyltransferase, mitochondrial
3. Tetradecanoyl-CoA  + Glycerol 3-phosphate => Coenzyme A + LysoPA(14:0/0:0); enzyme: Glycerol-3-phosphate acyltransferase (GPAM), glycerol-3-phosphate acyltransferase
4. LysoPA(14:0/0:0) + Eicosapentaenoyl-CoA => Coenzyme A + PA(14:0/20:5(5Z,8Z,11Z,14Z,17Z)); enzyme: 1-Acyl-sn-glycerol-3-phosphate acyltransferase epsilon

Proteins
Glycerol-3-phosphate dehydrogenase [NAD(+)], cytoplasmic (GPD1, P21695); 1-Acyl-sn-glycerol-3-phosphate acyltransferase epsilon (AGPAT5, Q9NUQ2); Phosphatidate cytidylyltransferase 2 (CDS2, O95674); CDP-diacylglycerol--glycerol-3-phosphate 3-phosphatidyltransferase, mitochondrial (PGS1, Q32NB8); Phosphatidylglycerophosphatase and protein-tyrosine phosphatase 1 (PTPMT1, Q8WUK0); Cardiolipin synthase (CRLS1, Q9UJA2); Glycerol-3-phosphate acyltransferase

Genes in the diagram
GPAM

Metabolites
CDP-DG(14:0/20:5(5Z,8Z,11Z,14Z,17Z)); CDP-DG(20:4(5Z,8Z,11Z,14Z)/18:1(9Z)); Coenzyme A; Cytidine monophosphate; Cytidine triphosphate; Dihydroxyacetone phosphate; Eicosapentaenoyl-CoA; Glycerol 3-phosphate; Hydrogen Ion; LysoPA(14:0/0:0); NAD; NADH; PA(14:0/20:5(5Z,8Z,11Z,14Z,17Z)); PG(16:0/16:0); PGP(14:0/20:5(5Z,8Z,11Z,14Z,17Z)); Phosphate; Pyrophosphate; Tetradecanoyl-CoA ; Water

Summary
Cardiolipin (CL) is an important component of the inner mitochondrial membrane where it constitutes about 20% of the total lipid composition. It is essential for the optimal function of numerous enzymes that are involved in mitochondrial energy metabolism (Wikipedia). Cardiolipin biosynthesis occurs mainly in the mitochondria, but there also exists an alternative synthesis route for CDP-diacylglycerol that takes place in the endoplasmic reticulum. This second route may supplement this pathway. All membrane-localized enzymes are coloured dark green in the image. First, dihydroxyacetone phosphate (or glycerone phosphate) from glycolysis is used by the cytosolic enzyme glycerol-3-phosphate dehydrogenase [NAD(+)] to synthesize sn-glycerol 3-phosphate. Second, the mitochondrial outer membrane enzyme glycerol-3-phosphate acyltransferase esterifies an acyl-group to the sn-1 position of sn-glycerol 3-phosphate to form 1-acyl-sn-glycerol 3-phosphate (lysophosphatidic acid or LPA). Third, the enzyme 1-acyl-sn-glycerol-3-phosphate acyltransferase converts LPA into phosphatidic acid (PA or 1,2-diacyl-sn-glycerol 3-phosphate) by esterifying an acyl-group to the sn-2 position of the glycerol backbone. PA is then transferred to the inner mitochondrial membrane to continue cardiolipin synthesis. Fourth, magnesium-dependent phosphatidate cytidylyltransferase catalyzes the conversion of PA into CDP-diacylglycerol. Fifth, CDP-diacylglycerol--glycerol-3-phosphate 3-phosphatidyltransferase synthesizes phosphatidylglycerophosphate (PGP). Sixth, phosphatidylglycerophosphatase and protein-tyrosine phosphatase dephosphorylates PGP to form phosphatidylglycerol (PG). Last, cardiolipin synthase catalyzes the synthesis of cardiolipin by transferring a phosphatidyl group from a second CDP-diacylglycerol to PG. It requires a divalent metal cation cofactor.

References
PMID 16678169, PMID 21173190, PMID 22409430, PMID 18238778, PMID 16460752, PMID 24549054, PMID 7772607, PMID 14702039, PMID 17974005